Robinsoniella_peoriensis_WT_SEED_model (LuisSoares/MMinte): Drug metabolism - cytochrome P450
Organism: Robinsoniella peoriensis
3 reactions and 9 genes.
The model file names no subsystems; reactions are grouped by the subsystem or pathway that their identifiers have in BiGG, VMH, KEGG or MetaCyc, so a group may be only a fragment of its pathway.

1. 4-hydroxy-5-phenyltetrahydro-1,3-oxazin-2-one:NAD+ oxidoreductase, EC 1.1.1.1
   NAD + 4-Hydroxy-5-phenyltetrahydro-1,3-oxazin-2-one <=> NADH + H+ + 5-Phenyl-1,3-oxazinane-2,4-dione  (cytosol_0)
   Genes: fig|180332.3.peg.916 or fig|180332.3.peg.2772 or fig|180332.3.peg.1269 or fig|180332.3.peg.2096 or fig|180332.3.peg.5649 or fig|180332.3.peg.204 or fig|180332.3.peg.318 or fig|180332.3.peg.2556 or fig|180332.3.peg.4149

2. alcophosphamide:NAD+ oxidoreductase, EC 1.1.1.1
   NADH + H+ + Aldophosphamide <=> NAD + Alcophosphamide  (cytosol_0)
   Genes: fig|180332.3.peg.916 or fig|180332.3.peg.2772 or fig|180332.3.peg.1269 or fig|180332.3.peg.2096 or fig|180332.3.peg.5649 or fig|180332.3.peg.204 or fig|180332.3.peg.318 or fig|180332.3.peg.2556 or fig|180332.3.peg.4149

3. 2-phenyl-1,3-propanediol monocarbamate:NAD+ oxidoreductase, EC 1.1.1.1
   NAD + 2-Phenyl-1,3-propanediol monocarbamate <=> NADH + H+ + 3-Carbamoyl-2-phenylpropionaldehyde  (cytosol_0)
   Genes: fig|180332.3.peg.916 or fig|180332.3.peg.2772 or fig|180332.3.peg.1269 or fig|180332.3.peg.2096 or fig|180332.3.peg.5649 or fig|180332.3.peg.204 or fig|180332.3.peg.318 or fig|180332.3.peg.2556 or fig|180332.3.peg.4149

Genes: fig|180332.3.peg.916, fig|180332.3.peg.2772, fig|180332.3.peg.1269, fig|180332.3.peg.2096, fig|180332.3.peg.5649, fig|180332.3.peg.204, fig|180332.3.peg.318, fig|180332.3.peg.2556, fig|180332.3.peg.4149